iCN718 strain model 470.2026: Purine metabolism
Organism: Acinetobacter baumannii strain 470.2026
41 reactions and 26 genes.

1. 5'-nucleotidase (AMP) (NTD7), EC 3.1.3.5
   AMP C10H12N5O7P + H2O => Adenosine + Phosphate  (cytosol)
   Genes: ABAYE1047

2. Adenosine deaminase (ADA), EC 3.5.4.4
   Adenosine + H2O + H+ => Inosine + Ammonium  (cytosol)
   Genes: ABAYE2601 or ABAYE3101

3. 5'-nucleotidase (dAMP) (NTD6), EC 3.1.3.5, 3.1.3.89
   DAMP C10H12N5O6P + H2O <=> Deoxyadenosine + Phosphate  (cytosol)
   Genes: ABAYE1047

4. Deoxyadenosine deaminase (DADA), EC 3.5.4.4
   Deoxyadenosine + H2O + H+ <=> Deoxyinosine + Ammonium  (cytosol)
   Genes: ABAYE2601 or ABAYE3101

5. Nucleoside diphosphate kinase  ATPIDP (NDPK9), EC 2.7.4.6
   ATP C10H12N5O13P3 + IDP C10H11N4O11P2 <=> ADP C10H12N5O10P2 + ITP C10H11N4O14P3  (cytosol)
   Genes: ABAYE3267

6. Nucleoside triphosphate pyrophosphorylase (itp) (NTPP9), EC 3.6.1.-, 3.6.1.8, 3.6.1.9
   H2O + ITP C10H11N4O14P3 => H+ + IMP + Diphosphate  (cytosol)
   Genes: ABAYE3179

7. 5'-nucleotidase (IMP) (NTD11), EC 3.1.3.5, 3.1.3.99
   H2O + IMP => Inosine + Phosphate  (cytosol)
   Genes: ABAYE1047

8. Nucleoside-diphosphate kinase (ATP dIDP) (NDPK10), EC 2.7.4.6
   ATP C10H12N5O13P3 + DIDP; 2'-deoxyinosine-5'-diphosphate(3-) <=> ADP C10H12N5O10P2 + DITP(4-)  (cytosol)
   Genes: ABAYE3267

9. Nucleoside triphosphate pyrophosphorylase (ditp) (NTPP10), EC 3.6.1.-, 3.6.1.66
   DITP(4-) + H2O => DIMP C10H12N4O7P + H+ + Diphosphate  (cytosol)
   Genes: ABAYE3179

10. GTP diphosphokinase (GTPDPK), EC 2.7.6.5
   ATP C10H12N5O13P3 + GTP C10H12N5O14P3 => AMP C10H12N5O7P + Guanosine 3'-diphosphate 5'-triphosphate + H+  (cytosol)
   Genes: ABAYE3181

11. Guanosine-3',5'-bis(diphosphate) 3'-diphosphatase (PPGPPDP), EC 3.1.7.2
   H2O + Guanosine 3',5'-bis(diphosphate) <=> GDP C10H12N5O11P2 + Diphosphate  (cytosol)
   Genes: ABAYE0310

12. Adenylate kinase (ADK1), EC 2.7.4.3
   AMP C10H12N5O7P + ATP C10H12N5O13P3 <=> 2 ADP C10H12N5O10P2  (cytosol)
   Genes: ABAYE2767

13. Ribonucleoside-diphosphate reductase (ADP) (RNDR1), EC 1.17.4.1
   ADP C10H12N5O10P2 + Reduced thioredoxin => DADP C10H12N5O9P2 + H2O + Oxidized thioredoxin  (cytosol)
   Genes: ABAYE3065 and ABAYE3067

14. Nucleoside-diphosphate kinase (ATP:dADP) (NDPK8), EC 2.7.4.6
   ATP C10H12N5O13P3 + DADP C10H12N5O9P2 <=> ADP C10H12N5O10P2 + DATP C10H12N5O12P3  (cytosol)
   Genes: ABAYE3267

15. Guanylate kinase  GMPdATP (GK2), EC 2.7.4.8
   DATP C10H12N5O12P3 + GMP C10H12N5O8P <=> DADP C10H12N5O9P2 + GDP C10H12N5O11P2  (cytosol)
   Genes: ABAYE0312

16. Deoxyadenylate kinase (DADK), EC 2.7.4.11, 2.7.4.13, 2.7.4.3
   ATP C10H12N5O13P3 + DAMP C10H12N5O6P <=> ADP C10H12N5O10P2 + DADP C10H12N5O9P2  (cytosol)
   Genes: ABAYE2767

17. Nucleoside-diphosphate kinase (ATP:GDP) (NDPK1), EC 2.7.4.6
   ATP C10H12N5O13P3 + GDP C10H12N5O11P2 <=> ADP C10H12N5O10P2 + GTP C10H12N5O14P3  (cytosol)
   Genes: ABAYE3267

18. Ribonucleoside-diphosphate reductase (GDP) (RNDR2), EC 1.17.4.1
   GDP C10H12N5O11P2 + Reduced thioredoxin => DGDP C10H12N5O10P2 + H2O + Oxidized thioredoxin  (cytosol)
   Genes: ABAYE3065 and ABAYE3067

19. Deoxyguanylate kinase (dGMP:ATP) (DGK1), EC 2.7.4.12, 2.7.4.13, 2.7.4.8
   ATP C10H12N5O13P3 + DGMP C10H12N5O7P <=> ADP C10H12N5O10P2 + DGDP C10H12N5O10P2  (cytosol)
   Genes: ABAYE0312

20. Nucleoside-diphosphate kinase (ATP:dGDP) (NDPK5), EC 2.7.4.6
   ATP C10H12N5O13P3 + DGDP C10H12N5O10P2 <=> ADP C10H12N5O10P2 + DGTP C10H12N5O13P3  (cytosol)
   Genes: ABAYE3267

21. Nucleoside triphosphate tripolyhydrolase (NTPTP1), EC 3.1.5.1
   DGTP C10H12N5O13P3 + H2O => Deoxyguanosine + Inorganic triphosphate  (cytosol)
   Genes: ABAYE0911

22. 5'-nucleotidase (dGMP) (NTD8), EC 3.1.3.5, 3.1.3.89
   DGMP C10H12N5O7P + H2O <=> Deoxyguanosine + Phosphate  (cytosol)
   Genes: ABAYE1047

23. Nucleoside triphosphate pyrophosphorylase (dgtp) (NTPP1), EC 3.6.1.-, 3.6.1.19, 3.6.1.9
   DGTP C10H12N5O13P3 + H2O => DGMP C10H12N5O7P + H+ + Diphosphate  (cytosol)
   Genes: ABAYE3179

24. ADPribose diphosphatase (ADPRDP), EC 3.6.1.13
   ADPribose C15H21N5O14P2 + H2O => AMP C10H12N5O7P + 2 H+ + Alpha-D-Ribose 5-phosphate  (cytosol)
   Genes: ABAYE3519

25. Phosphoribosylpyrophosphate synthetase (PRPPS), EC 2.7.6.1
   ATP C10H12N5O13P3 + Alpha-D-Ribose 5-phosphate <=> AMP C10H12N5O7P + H+ + 5-Phospho-alpha-D-ribose 1-diphosphate  (cytosol)
   Genes: ABAYE1789 or ABAYE2981

26. Hypoxanthine phosphoribosyltransferase (Hypoxanthine) (HXPRT), EC 2.4.2.8
   Hypoxanthine + 5-Phospho-alpha-D-ribose 1-diphosphate => IMP + Diphosphate  (cytosol)
   Genes: ABAYE3887

27. Xanthine phosphoribosyltransferase (XPPT), EC 2.4.2.22, 2.4.2.8
   5-Phospho-alpha-D-ribose 1-diphosphate + Xanthine => Diphosphate + Xanthosine 5'-phosphate  (cytosol)
   Genes: ABAYE3887

28. 5'-nucleotidase (XMP) (NTD10), EC 3.1.3.5
   H2O + Xanthosine 5'-phosphate => Phosphate + Xanthosine  (cytosol)
   Genes: ABAYE1047

29. Adenine phosphoribosyltransferase (ADPT), EC 2.4.2.7, 2.4.2.8
   Adenine + 5-Phospho-alpha-D-ribose 1-diphosphate <=> AMP C10H12N5O7P + Diphosphate  (cytosol)
   Genes: ABAYE3887

30. Ap4A hydrolase (AP4AH), EC 3.6.1.41
   P1,P4-Bis(5'-adenosyl) tetraphosphate + H2O => 2 ADP C10H12N5O10P2 + 2 H+  (cytosol)
   Genes: ABAYE0491

31. Hypoxanthine dehydrogenase (HXAND), EC 1.17.1.4
   H2O + Hypoxanthine + NAD+ <=> H+ + NADH + Xanthine  (cytosol)
   Genes: ABAYE1114 and ABAYE1115

32. Xanthine dehydrogenase (XAND), EC 1.17.1.4
   H2O + NAD+ + Xanthine <=> H+ + NADH + Urate C5H4N4O3  (cytosol)
   Genes: ABAYE1114 and ABAYE1115

33. Guanine deaminase (GUAD), EC 3.5.4.3
   Guanine + H2O + H+ <=> Ammonium + Xanthine  (cytosol)
   Genes: ABAYE2396 or ABAYE3885

34. Polyphosphate phosphohydrolase (PPPPH)
   Guanosine 3,5-bis(diphosphate) + H+ + Phosphate => Guanosine 3'-diphosphate 5'-triphosphate + H2O  (cytosol)
   Genes: ABAYE3154

35. Nucleoside triphosphate pyrophosphorylase (gtp) (NTPP2), EC 3.6.1.-, 3.6.1.8, 3.6.1.9
   GTP C10H12N5O14P3 + H2O => GMP C10H12N5O8P + H+ + Diphosphate  (cytosol)
   Genes: ABAYE3179

36. 5'-nucleotidase (GMP) (NTD9), EC 3.1.3.5
   GMP C10H12N5O8P + H2O => Guanosine + Phosphate  (cytosol)
   Genes: ABAYE1047

37. Nucleoside triphosphate pyrophosphorylase (xtp) (NTPP11), EC 3.6.1.-, 3.6.1.66
   H2O + XTP => H+ + Diphosphate + Xanthosine 5'-phosphate  (cytosol)
   Genes: ABAYE3179

38. Phosphoribosylaminoimidazole carboxylase (AIRCr), EC 4.1.1.21
   5-amino-1-(5-phospho-D-ribosyl)imidazole + CO2 <=> 5-amino-1-(5-phospho-D-ribosyl)imidazole-4-carboxylate + H+  (cytosol)
   Genes: ABAYE1027

39. ATPB
   ATP C10H12N5O13P3 => ADP C10H12N5O10P2 + Phosphate  (cytosol)
   Genes: ABAYE3296

40. ATAH_1
   Allantoate + H2O + H+ <=> (-)-Ureidoglycolate + Urea CH4N2O  (cytosol)
   Genes: ABAYE2292

41. Ureidoglycolate hydrolase (UGLYCH), EC 3.5.1.116, 3.5.3.19
   H2O + 2 H+ + (-)-Ureidoglycolate => CO2 + Glyoxylate + 2 Ammonium  (cytosol)
   Genes: ABAYE0127